One subsystem of Path2Models BMID000000141883, a genome-scale metabolic model of Verminephrobacter eiseniae (strain EF01-2): 1 reaction and 1 gene.
The model assigns no subsystems; reactions are grouped by the KEGG pathway of their KEGG reaction, so a group may be only a fragment of its pathway. Arrows are two-way because the pipeline did not curate directions.

1. beta-D-Glucosyl-2-coumarinate glucohydrolase, EC 3.2.1.21
   H2O + cis-beta-D-glucosyl-2-hydroxycinnamate <-> cis-2-coumarate + D-glucopyranose  (intracellular)
   Genes: VEIS_RS04640

Subsystem: Phenylpropanoid biosynthesis